One subsystem of SRR9221915.asm1 (Gibbons-Lab/2021_microbiome_course_data), a genome-scale metabolic model of an organism or community that the file does not name: 7 reactions and 11 genes.
The model file names no subsystems; reactions are grouped by the subsystem or pathway that their identifiers have in BiGG, VMH, KEGG or MetaCyc, so a group may be only a fragment of its pathway.

1. Alanine racemase, EC 5.1.1.1
   L-Alanine <-> D-Alanine  (cytosol)
   Genes: k141_39_156 or k141_54_280

2. L-alanine transaminase, EC 2.6.1.2
   2-Oxoglutarate + L-Alanine <-> L-Glutamate + Pyruvate  (cytosol)
   Genes: k141_37_65 or k141_54_132 or k141_54_358 or k141_54_390

3. Aspartate transaminase, EC 2.6.1.1
   2-Oxoglutarate + L-Aspartate <-> L-Glutamate + Oxaloacetate  (cytosol)
   Genes: k141_14_9 or k141_54_132 or k141_54_358 or k141_54_390 or k141_62_65

4. L-asparaginase, EC 3.5.1.1, 3.5.1.38, 3.5.5.4
   L-Asparagine + H2O -> L-Aspartate + Ammonium  (periplasm)
   Genes: k141_62_96

5. L-asparaginase, EC 3.5.1.1, 3.5.1.38, 3.5.5.4
   L-Asparagine + H2O -> L-Aspartate + Ammonium  (cytosol)
   Genes: k141_47_112 or k141_54_508 or k141_62_96

6. Asparagine synthase (glutamine-hydrolysing), EC 6.3.5.4
   L-Aspartate + ATP + L-Glutamine + H2O -> AMP + L-Asparagine + L-Glutamate + H+ + Diphosphate  (cytosol)
   Genes: k141_54_508

7. Asparagine synthetase, EC 6.3.1.1, 6.3.5.4
   L-Aspartate + ATP + Ammonium -> AMP + L-Asparagine + H+ + Diphosphate  (cytosol)
   Genes: k141_62_96

Genes: k141_39_156, k141_54_280, k141_37_65, k141_54_132, k141_54_358, k141_54_390, k141_47_112, k141_54_508, k141_62_96, k141_14_9, k141_62_65

Subsystem: Alanine and Aspartate Metabolism